One subsystem of 2807624.3 (emmamglass/PATHGENN), a genome-scale metabolic model of Staphylococcus sp. SM9054: 28 reactions and 35 genes.
The model file names no subsystems; reactions are grouped by the subsystem or pathway that their identifiers have in BiGG, VMH, KEGG or MetaCyc, so a group may be only a fragment of its pathway.
Gene identifiers with a prefix, such as pbf:CFX0092_A0351, appear to be sequence matches in KEGG and can belong to other species.

1. L-Serine Ammonia-Lyase, EC 4.2.1.13, 4.3.1.17, 4.3.1.19
   L-Serine => Pyruvate + NH3  (cytosol)
   Genes: pbf:CFX0092_A0351 or sah:SaurJH1_2135 or sau:SA2319 or sau:SA2318 or sam:MW1327

2. Serine--Pyruvate Aminotransferase, EC 2.6.1.51
   Pyruvate + L-Serine <=> L-Alanine + Hydroxypyruvate  (cytosol)
   Genes: zdf:AN401_02935

3. D-Glycerate Dehydrogenase, EC 1.1.1.79, 1.1.1.81
   Glycerate + NADP <=> Hydroxypyruvate + NADPH + H+  (cytosol)
   Genes: bpf:BpOF4_16080

4. D-Glycerate Dehydrogenase, EC 1.1.1.26, 1.1.1.29, 1.1.1.81
   NAD + Glycerate <=> NADH + H+ + Hydroxypyruvate  (cytosol)
   Genes: bpf:BpOF4_16080 or sav:SAV0930 or sam:MW2224

5. Serine--Glyoxylate Aminotransferase, EC 2.6.1.45
   Glyoxalate + L-Serine <=> Glycine + Hydroxypyruvate  (cytosol)
   Genes: zdf:AN401_02935

6. Acetyl-Coa:Glycine C-Acetyltransferase, EC 2.3.1.29
   Acetyl-CoA + Glycine <=> L-2-Amino-acetoacetate + CoA  (cytosol)
   Genes: sah:SaurJH1_0587

7. L-Threonine:NAD+ oxidoreductase, EC 1.1.1.103
   NAD + L-Threonine <=> NADH + H+ + L-2-Amino-acetoacetate  (cytosol)
   Genes: spib:G8759_17270

8. Glycine-Cleavage Complex (Lipoylprotein), Mitochondrial, EC 1.4.4.2
   Glycine + H+ + Lipoylprotein <=> S-Aminomethyldihydrolipoylprotein + CO2  (cytosol)
   Genes: sau:SA1366 or sau:SA1365

9. S-Aminomethyldihydrolipoylprotein:(6S)-Tetrahydrofolate Aminomethyltransferase (Ammonia-Forming), EC 2.1.2.10
   Tetrahydrofolate + S-Aminomethyldihydrolipoylprotein <=> NH3 + 5-10-Methylenetetrahydrofolate + Dihydrolipolprotein  (cytosol)
   Genes: sau:SA1367

10. 5,10-Methylenetetrahydrofolate:glycine hydroxymethyltransferase, EC 2.1.2.1
   L-Serine + Tetrahydrofolate <=> H2O + Glycine + 5-10-Methylenetetrahydrofolate  (cytosol)
   Genes: sau:SA1915

11. Rxn0-5234.M.Chlamyexp.L-Allo-Threonine, EC 4.1.2.48, 4.1.2.49, 4.1.2.5
   L-Allothreonine <=> Acetaldehyde + Glycine  (cytosol)
   Genes: sam:MW1203

12. Threonine Aldolase, EC 4.1.2.5
   L-Threonine <=> Glycine + Acetaldehyde  (cytosol)
   Genes: sam:MW1203

13. Glycine Transaminase, EC 2.6.1.4, 2.6.1.44
   L-Glutamate + Glyoxalate <=> 2-Oxoglutarate + Glycine  (cytosol)
   Genes: zdf:AN401_02935

14. dihydrolipoylprotein:NAD+ oxidoreductase, EC 1.8.1.4
   Dihydrolipolprotein + NAD <=> Lipoylprotein + NADH + H+  (cytosol)
   Genes: sau:SA0946 or sau:SA1349 or grc:GI584_10235

15. Tryptophan Synthase, EC 4.2.1.20
   L-Serine + Indoleglycerol phosphate <=> H2O + L-Tryptophan + Glyceraldehyde3-phosphate  (cytosol)
   Genes: sau:SA1204 or sau:SA1205

16. Phosphoglycerate Dehydrogenase, EC 1.1.1.95
   NAD + 3-Phosphoglycerate <=> 3-Phosphonooxypyruvate + NADH + H+  (cytosol)
   Genes: sar:SAR1801

17. Aspartate Kinase, EC 2.7.2.4
   ATP + L-Aspartate <=> ADP + 4-Phospho-L-aspartate  (cytosol)
   Genes: sao:SAOUHSC_01394 or sau:SA1163

18. Aspartate-Semialdehyde Dehydrogenase, EC 1.2.1.11
   4-Phospho-L-aspartate + NADPH + H+ <=> L-Aspartate4-semialdehyde + NADP + Phosphate  (cytosol)
   Genes: kci:CKCE_0405 or sac:SACOL1429

19. Homoserine Dehydrogenase, EC 1.1.1.3
   NAD + L-Homoserine <=> NADH + H+ + L-Aspartate4-semialdehyde  (cytosol)
   Genes: sam:MW1215

20. Homoserine Dehydrogenase, EC 1.1.1.3
   NADP + L-Homoserine <=> NADPH + H+ + L-Aspartate4-semialdehyde  (cytosol)
   Genes: sam:MW1215

21. R09800, EC 3.5.4.44
   Ectoine + H2O <=> (2S)-2-acetamido-4-aminobutanoate  (cytosol)
   Genes: bfd:NCTC4823_03387 or bco:Bcell_3360

22. ATP:L-homoserine O-phosphotransferase, EC 2.7.1.39
   ATP + L-Homoserine => ADP + H+ + O-Phospho-L-homoserine  (cytosol)
   Genes: sam:MW1217

23. O-Phospho-L-homoserine phospho-lyase (adding water), EC 4.2.3.1, 4.2.99.2
   O-Phospho-L-homoserine + H2O => Phosphate + L-Threonine  (cytosol)
   Genes: cfm:BJL90_20215 or sam:MW1216

24. L-serine dehydratase, EC 4.3.1.19
   L-Threonine => 2-Oxobutyrate + NH3  (cytosol)
   Genes: pbf:CFX0092_A0351 or sah:SaurJH1_2135 or sam:MW1327

25. Betaine-Aldehyde Dehydrogenase, EC 1.2.1.8
   Betaine aldehyde + H2O + NAD <=> BET + NADH + 2 H+  (cytosol)
   Genes: suz:MS7_2617

26. P-Cumic Alcohol:Nadp+ Oxidoreductase, EC 1.2.1.8
   H2O + NADP + Betaine aldehyde <=> NADPH + 2 H+ + BET  (cytosol)
   Genes: suz:MS7_2617

27. Creatine amidinohydrolase, EC 3.5.3.3
   Creatine + H2O => Sarcosine + Urea  (cytosol)
   Genes: mamo:A6B35_32655

28. Cystathionine gamma-lyase, EC 4.4.1.1
   H2O + Cystathionine => NH3 + L-Cysteine + 2-Oxobutyrate  (cytosol)
   Genes: sac:SACOL0503

Subsystem: Glycine, serine and threonine metabolism